SRR9220595.asm1 (Gibbons-Lab/2021_microbiome_course_data): Pyrimidine metabolism
Organism: an organism or community that the file does not name
8 reactions and 7 genes.
The model file names no subsystems; reactions are grouped by the subsystem or pathway that their identifiers have in BiGG, VMH, KEGG or MetaCyc, so a group may be only a fragment of its pathway.

1. DCTP deaminase, EC 3.5.4.13
   CTP + H2O + H+ → Ammonium + UTP  (cytosol)
   Genes: k141_430_28
   Rhea 30335, 30336; KEGG R00568; MetaNetX MNXR97202

2. RNTR4_2
   Reduced FMN + UTP → DUTP + FMN C17H19N4O9P + H2O  (cytosol)
   Genes: k141_472_29

3. Dihydropyrimidinase, EC 3.5.2.2
   5,6-dihydrouracil + H2O → N-Carbamoyl-beta-alanine + H+  (cytosol)
   Genes: k141_429_10
   Rhea 16121, 16122; KEGG R02269; MetaNetX MNXR97432

4. Pyrimidine-nucleoside phosphorylase (cytosine), EC 2.4.2.2
   Cytosine + Alpha-D-Ribose 1-phosphate ⇌ Cytidine + Phosphate  (cytosol)
   Genes: k141_461_24
   KEGG R02296; MetaNetX MNXR103376

5. ITP:cytidine 5'-phosphotransferase, EC 2.7.1.48
   Cytidine + ITP → CMP + H+ + IDP  (cytosol)
   Genes: k141_430_29
   KEGG R00962; MetaNetX MNXR100885

6. Pyruvate kinase(5), EC 2.7.1.40
   H+ + IDP + Phosphoenolpyruvate → ITP + Pyruvate  (cytosol)
   Genes: k141_745_20 or k141_745_200
   KEGG R00724; MetaNetX MNXR103374

7. Uridine kinase (ITP:Uridine), EC 2.7.1.48
   ITP + Uridine → H+ + IDP + UMP  (cytosol)
   Genes: k141_430_29
   KEGG R00970; MetaNetX MNXR105164

8. RNTR3_2
   CTP + Reduced FMN → DCTP + FMN C17H19N4O9P + H2O  (cytosol)
   Genes: k141_472_29